Valine, leucine and isoleucine biosynthesis - Saccharolobus islandicus LAL14/1
KEGG pathway sic00290
Organism: Saccharolobus islandicus LAL14/1 (Prokaryotes > Archaea > Thermoproteota > Saccharolobus)
Projected from a reference pathway through KEGG orthologs, so not all of it need apply to this organism.
Class: Metabolism > Amino acid metabolism

Leucine biosynthesis, 2-oxoisovalerate => 2-oxoisocaproate (module M00432, complete in this genome):
1. 3-Methyl-2-oxobutanoic acid + Acetyl-CoA => alpha-Isopropylmalate. alpha-Isopropylmalate + CoA <=> Acetyl-CoA + 3-Methyl-2-oxobutanoic acid + H2O (R01213, EC 2.3.3.13). Catalysed by 2-isopropylmalate synthase: SiL_0192, SiL_1105, SiL_1852.
2. alpha-Isopropylmalate <=> (2R,3S)-3-Isopropylmalate. alpha-Isopropylmalate <=> 2-Isopropylmaleate + H2O (R03968, EC 4.2.1.33). Catalysed by 3-isopropylmalate/(R)-2-methylmalate dehydratase large subunit: SiL_0251; 3-isopropylmalate/(R)-2-methylmalate dehydratase small subunit: SiL_0250. Then: (2R,3S)-3-Isopropylmalate <=> 2-Isopropylmaleate + H2O (R04001, EC 4.2.1.33). Catalysed by 3-isopropylmalate/(R)-2-methylmalate dehydratase large subunit: SiL_0251; 3-isopropylmalate/(R)-2-methylmalate dehydratase small subunit: SiL_0250.
3. (2R,3S)-3-Isopropylmalate => 4-Methyl-2-oxopentanoate. (2R,3S)-3-Isopropylmalate + NAD+ <=> (2S)-2-Isopropyl-3-oxosuccinate + NADH + H+ (R04426, EC 1.1.1.85). Catalysed by 3-isopropylmalate dehydrogenase: SiL_1275. Then: 4-Methyl-2-oxopentanoate + CO2 <=> (2S)-2-Isopropyl-3-oxosuccinate (R01652). Non-enzymatic.

Valine/isoleucine biosynthesis, pyruvate => valine / 2-oxobutanoate => isoleucine (module M00019, partly present):
1. Pyruvate => (S)-2-Acetolactate. (S)-2-Acetolactate + CO2 <=> 2 Pyruvate (R00226, EC 2.2.1.6). Catalysed by acetolactate synthase I/II/III large subunit: SiL_0417, SiL_1431, SiL_2003.
2. (S)-2-Acetolactate <=> 3-Hydroxy-3-methyl-2-oxobutanoic acid (R05071, EC 1.1.1.86). Catalysed by ketol-acid reductoisomerase: SiL_0768, SiL_1433.
3. 3-Hydroxy-3-methyl-2-oxobutanoic acid <=> (R)-2,3-Dihydroxy-3-methylbutanoate. (R)-2,3-Dihydroxy-3-methylbutanoate + NADP+ <=> 3-Hydroxy-3-methyl-2-oxobutanoic acid + NADPH + H+ (R04440, EC 1.1.1.86). Catalysed by ketol-acid reductoisomerase: SiL_0768, SiL_1433.
  Alternative to steps 2-3: (S)-2-Acetolactate => (R)-2,3-Dihydroxy-3-methylbutanoate. (R)-2,3-Dihydroxy-3-methylbutanoate + NADP+ <=> (S)-2-Acetolactate + NADPH + H+ (R04439, EC 1.1.1.86). Catalysed by ketol-acid reductoisomerase: SiL_0768, SiL_1433.
4. (R)-2,3-Dihydroxy-3-methylbutanoate => 3-Methyl-2-oxobutanoic acid. (R)-2,3-Dihydroxy-3-methylbutanoate <=> 3-Methyl-2-oxobutanoic acid + H2O (R04441, EC 4.2.1.9). Catalysed by dihydroxy-acid dehydratase: SiL_2106.
5. 3-Methyl-2-oxobutanoic acid => L-Valine. Reaction R01214. No gene is listed for this step.
6. New starting compound: 2-Oxobutanoate => (S)-2-Aceto-2-hydroxybutanoate. Pyruvate + 2-Oxobutanoate <=> (S)-2-Aceto-2-hydroxybutanoate + CO2 (R08648, EC 2.2.1.6). Catalysed by acetolactate synthase I/II/III large subunit: SiL_0417, SiL_1431, SiL_2003.
7. (S)-2-Aceto-2-hydroxybutanoate <=> (R)-3-Hydroxy-3-methyl-2-oxopentanoate (R05069, EC 1.1.1.86). Catalysed by ketol-acid reductoisomerase: SiL_0768, SiL_1433.
8. (R)-3-Hydroxy-3-methyl-2-oxopentanoate <=> (R)-2,3-Dihydroxy-3-methylpentanoate. (R)-2,3-Dihydroxy-3-methylpentanoate + NADP+ <=> (R)-3-Hydroxy-3-methyl-2-oxopentanoate + NADPH + H+ (R05068, EC 1.1.1.86). Catalysed by ketol-acid reductoisomerase: SiL_0768, SiL_1433.
9. (R)-2,3-Dihydroxy-3-methylpentanoate => (S)-3-Methyl-2-oxopentanoic acid. (R)-2,3-Dihydroxy-3-methylpentanoate <=> (S)-3-Methyl-2-oxopentanoic acid + H2O (R05070, EC 4.2.1.9). Catalysed by dihydroxy-acid dehydratase: SiL_2106.
10. (S)-3-Methyl-2-oxopentanoic acid => L-Isoleucine. Reaction R02199. No gene is listed for this step.

Isoleucine biosynthesis, pyruvate => 2-oxobutanoate (module M00535, partly present):
1. Pyruvate => (R)-2-Methylmalate. Reaction R07399. No gene is listed for this step.
2. (R)-2-Methylmalate => 2-Methylmaleate. (R)-2-Methylmalate <=> 2-Methylmaleate + H2O (R03896, EC 4.2.1.35). Catalysed by 3-isopropylmalate/(R)-2-methylmalate dehydratase large subunit: SiL_0251; 3-isopropylmalate/(R)-2-methylmalate dehydratase small subunit: SiL_0250.
3. 2-Methylmaleate => D-erythro-3-Methylmalate. 2-Methylmaleate + H2O <=> D-erythro-3-Methylmalate (R03898, EC 4.2.1.35). Catalysed by 3-isopropylmalate/(R)-2-methylmalate dehydratase large subunit: SiL_0251; 3-isopropylmalate/(R)-2-methylmalate dehydratase small subunit: SiL_0250.
4. D-erythro-3-Methylmalate => 2-Oxobutanoate. 2-Oxobutanoate + CO2 + NADH + H+ <=> D-erythro-3-Methylmalate + NAD+ (R00994, EC 1.1.1.85). Catalysed by 3-isopropylmalate dehydrogenase: SiL_1275.

Further reactions:
  L-Threonine => 2-Oxobutanoate. L-Threonine <=> 2-Oxobutanoate + Ammonia (R00996, EC 4.3.1.19). Catalysed by threonine dehydratase: SiL_1742.

Modules complete in this genome:
  Leucine biosynthesis, 2-oxoisovalerate => 2-oxoisocaproate (M00432)
